One subsystem of Lactobacillus plantarum strain MHO2.4 (Tjmoutinho/Lactobacillus), a genome-scale metabolic model of Lactiplantibacillus plantarum: 17 reactions and 4 genes.
The model file names no subsystems; reactions are grouped by the subsystem or pathway that their identifiers have in BiGG, VMH, KEGG or MetaCyc, so a group may be only a fragment of its pathway.

1. L-Glutamate:tRNA(Glu) ligase (AMP-forming), EC 6.1.1.17, 6.1.1.24
   ATP + L-Glutamate + tRNA-Glu => PPi + AMP + H+ + L-Glutamyl-tRNA-Glu  (cytosol)
   Genes: 1590_._336_._peg_._2021

2. precorrin-8X methylmutase, EC 5.4.1.2, 5.4.99.60
   2 H+ + Cobalt-precorrin 8 <=> Cobyrinate  (cytosol)
   Genes: 1590_._336_._peg_._1932

3. Precorrin 8X 11,12-methylmutase, EC 5.4.1.2, 5.4.99.61
   3 H+ + Precorrin 8 <=> Hydrogenobyrinate  (cytosol)
   Genes: 1590_._336_._peg_._1932

4. protoheme ferro-lyase (protoporphyrin-forming), EC 4.99.1.1
   Protoporphyrin + Fe2+ <=> Heme + 2 H+  (cytosol)
   Genes: 1590_._336_._peg_._3082

5. ATP:cobinamide Cobeta-adenosyltransferase, EC 2.5.1.17
   ATP + H+ + Cobinamide => Triphosphate + Adenosyl cobinamide  (cytosol)

6. Adenosyl cobinamide kinase, EC 2.7.1.156
   ATP + Adenosyl cobinamide <=> ADP + H+ + Adenosyl cobinamide phosphate  (cytosol)
   Genes: 1590_._336_._peg_._1665

7. rxn04413, EC 2.7.1.156
   GTP + Adenosyl cobinamide <=> GDP + H+ + Adenosyl cobinamide phosphate  (cytosol)
   Genes: 1590_._336_._peg_._1665

8. Adenosyl cobinamide phosphate guanyltransferase, EC 2.7.7.62
   GTP + Adenosyl cobinamide phosphate => PPi + H+ + Adenosylcobinamide-GDP  (cytosol)

9. Adenosylcobalamin 5'-phosphate synthase, EC 2.7.8.26
   alpha-Ribazole + Adenosylcobinamide-GDP => H+ + GMP + Calomide  (cytosol)

10. Protoporphyrinogen-IX:oxygen oxidoreductase, EC 1.3.3.4
   6 H2O + 2 Protoporphyrin => 3 O2 + 2 ProtoporphyrinogenIX  (cytosol)

11. Coproporphyrinogen:oxygen oxidoreductase(decarboxylating), EC 1.3.3.3
   2 H2O + 2 CO2 + ProtoporphyrinogenIX => O2 + 2 H+ + CoproporphyrinogenIII  (cytosol)

12. Uroporphyrinogen-III carboxy-lyase, EC 4.1.1.37
   4 CO2 + CoproporphyrinogenIII => 4 H+ + UroporphyrinogenIII  (cytosol)

13. S-Adenosyl-L-methionine:uroporphyrin-III C-methyltransferase, EC 2.1.1.107
   2 S-Adenosyl-L-methionine + UroporphyrinogenIII => 2 S-Adenosyl-homocysteine + H+ + Precorrin 2  (cytosol)

14. S-Adenosyl-L-methionine:uroporphyrin-III C-methyltransferase, EC 1.3.1.76
   NAD + Precorrin 2 => NADH + 2 H+ + Sirohydrochlorin  (cytosol)

15. S-Adenosyl-L-methionine:uroporphyrin-III C-methyltransferase, EC 4.99.1.4
   Sirohydrochlorin + Fe2+ => 2 H+ + Siroheme  (cytosol)

16. Nicotinate-nucleotide:dimethylbenzimidazole phospho-D-ribosyltransferase, EC 2.4.2.21
   Nicotinate ribonucleotide + Dimethylbenzimidazole => H+ + Niacin + alpha-Ribazole 5'-phosphate  (cytosol)

17. alpha-ribazole 5-phosphate phosphatase, EC 3.1.3.73
   H2O + alpha-Ribazole 5'-phosphate => Phosphate + alpha-Ribazole  (cytosol)

Genes: 1590_._336_._peg_._2021, 1590_._336_._peg_._1665, 1590_._336_._peg_._1932, 1590_._336_._peg_._3082

Subsystem: Porphyrin and chlorophyll metabolism